AGORA2 Bacillus cereus W: Folate metabolism
Organism: Bacillus cereus W
25 reactions and 36 genes.

1. 4-amino-4-deoxychorismate synthase, EC 2.6.1.85
   chorismate + L-glutamine => 4-amino-4-deoxychorismate + L-glutamate  (cytosol)
   Genes: BCW_RS23000 or BCW_RS18100 or BCW_RS23005
   MetaNetX MNXR30623

2. 4-aminobenzoate synthase, EC 4.1.3.38
   4-amino-4-deoxychorismate => 4-Aminobenzoate + proton + Pyruvate  (cytosol)
   Genes: BCW_RS22995
   MetaNetX MNXR467

3. dihydropteroate synthase, EC 2.5.1.15
   2-Amino-4-hydroxy-6-hydroxymethyl-7,8-dihydropteridine + 4-Aminobenzoate => Dihydropteroate + Water  (cytosol)
   Genes: (BCW_RS22990 or WP_025985130.1) or WP_000664621.1
   MetaNetX MNXR1587

4. dihydrofolate synthase, EC 6.3.2.12
   ATP + Dihydropteroate + L-glutamate => ADP + 7,8-Dihydrofolate + proton + hydrogenphosphate  (cytosol)
   Genes: BCW_RS12840 and BCW_RS12840
   MetaNetX MNXR32670

5. dihydrofolate reductase, EC 1.5.1.3
   7,8-Dihydrofolate + Nicotinamide adenine dinucleotide phosphate <=> Folate + Nicotinamide adenine dinucleotide phosphate - reduced  (cytosol)
   Genes: WP_000637198.1 or BCW_RS19495 or BCW_RS10215
   MetaNetX MNXR2269

6. Dihydrofolate Reductase, EC 1.5.1.3
   7,8-Dihydrofolate + proton + Nicotinamide adenine dinucleotide phosphate - reduced <=> Nicotinamide adenine dinucleotide phosphate + 5,6,7,8-Tetrahydrofolate  (cytosol)
   Genes: BCW_RS10215 or BCW_RS19495 or WP_000637198.1
   Rhea 15012; KEGG R00939; MetaNetX MNXR97401

7. TetrahydrofolateL-glutamate gamma-ligase (ADP-forming), EC 6.3.2.17
   ATP + L-glutamate + 5,6,7,8-Tetrahydrofolate => ADP + proton + hydrogenphosphate + Tetrahydrofolyl-[Glu](2)  (cytosol)
   Genes: BCW_RS12840 and BCW_RS12840
   MetaNetX MNXR82872

8. Formate-Tetrahydrofolate Ligase, EC 6.3.2.17
   ATP + Formate + 5,6,7,8-Tetrahydrofolate => 10-Formyltetrahydrofolate + ADP + hydrogenphosphate  (cytosol)
   Genes: WP_001985392.1 or BCW_RS26075
   MetaNetX MNXR2319

9. Folylpolyglutamate Synthetase (10Fthf), EC 6.3.2.17
   10-Formyltetrahydrofolate + ATP + 4 L-glutamate => 10-formyltetrahydrofolate-[Glu](5) + ADP + 3 Water + proton + hydrogenphosphate  (cytosol)
   Genes: BCW_RS12840 and BCW_RS12840
   MetaNetX MNXR81305

10. Methenyltetrahydrofolate Cyclohydrolase, EC 3.5.4.9
   Water + 5,10-Methenyltetrahydrofolate <=> 10-Formyltetrahydrofolate + proton  (cytosol)
   Genes: (WP_001985392.1 or BCW_RS26075) or (BCW_RS15605 and BCW_RS15605)
   Rhea 23703; KEGG R01655; MetaNetX MNXR101748

11. Glycine Cleavage System, EC 2.1.2.10
   Glycine + Nicotinamide adenine dinucleotide + 5,6,7,8-Tetrahydrofolate => Carbon dioxide + 5,10-Methylenetetrahydrofolate + Nicotinamide adenine dinucleotide - reduced + Ammonium  (cytosol)
   Genes: WP_000088592.1 or BCW_RS13535
   MetaNetX MNXR83036

12. methylenetetrahydrofolate reductase NADPH2, EC 1.5.1.20
   5-Methyltetrahydrofolate + Nicotinamide adenine dinucleotide phosphate <=> 2 proton + 5,10-Methylenetetrahydrofolate + Nicotinamide adenine dinucleotide phosphate - reduced  (cytosol)
   Genes: BCW_RS15965
   MetaNetX MNXR3645

13. Methylenetetrahydrofolate Dehydrogenase (NADP), EC 1.5.1.5
   5,10-Methylenetetrahydrofolate + Nicotinamide adenine dinucleotide phosphate <=> 5,10-Methenyltetrahydrofolate + Nicotinamide adenine dinucleotide phosphate - reduced  (cytosol)
   Genes: BCW_RS15605 and BCW_RS15605
   Rhea 22815; KEGG R01220; MetaNetX MNXR101749

14. aminomethyltransferase
   5-formyltetrahydrofolate(2-) + proton <=> Water + 5,10-Methenyltetrahydrofolate  (cytosol)
   Genes: WP_000088592.1 or BCW_RS13535
   MetaNetX MNXR2272

15. rxn03005
   N2-Formyl-N1-(5-phospho-D-ribosyl)glycinamide + 2 proton + 5,6,7,8-Tetrahydrofolate <=> N1-(5-Phospho-D-ribosyl)glycinamide + Water + 5,10-Methenyltetrahydrofolate  (cytosol)
   Genes: BCW_RS13535 or WP_000088592.1

16. dihydropteroate synthase, EC 2.5.1.15
   2-Amino-4-hydroxy-6-hydroxymethyl-7,8-dihydropteridine diphosphate + 4-Aminobenzoate => Dihydropteroate + Diphosphate  (cytosol)
   Genes: (BCW_RS22990 or WP_025985130.1) or WP_000664621.1
   MetaNetX MNXR69004

17. alkaline phosphatase (Dihydroneopterin), EC 3.1.3.1
   7,8-dihydroneopterin 3-triphosphate(4-) + 3 Water => Dihydroneopterin + 2 proton + 3 hydrogenphosphate  (cytosol)
   Genes: WP_001984204.1 or WP_000714928.1 or WP_000434857.1 or WP_000454750.1 or WP_000435019.1 or WP_000418933.1 or BCW_RS12290
   MetaNetX MNXR603

18. dihydroneopterin aldolase, EC 4.1.2.25
   Dihydroneopterin => 2-Amino-4-hydroxy-6-hydroxymethyl-7,8-dihydropteridine + glycolaldehyde  (cytosol)
   Genes: WP_000358063.1 or BCW_RS22985 or WP_000439084.1
   MetaNetX MNXR1567

19. 2-amino-4-hydroxy-6-hydroxymethyldihydropteridine diphosphokinase, EC 2.7.6.3
   2-Amino-4-hydroxy-6-hydroxymethyl-7,8-dihydropteridine + ATP => 2-Amino-4-hydroxy-6-hydroxymethyl-7,8-dihydropteridine diphosphate + AMP + proton  (cytosol)
   Genes: BCW_RS22980 or WP_001059445.1
   MetaNetX MNXR55638

20. Meso-diaminopimelate D-dehydrogenase, EC 1.4.1.16
   meso-2,6-Diaminoheptanedioate + Water + Nicotinamide adenine dinucleotide phosphate <=> proton + L-2-Amino-6-oxopimelate + Nicotinamide adenine dinucleotide phosphate - reduced + Ammonium  (cytosol)
   Genes: WP_000225170.1
   MetaNetX MNXR93769

21. 5-Formethyltetrahydrofolate Cyclo-Ligase, EC 6.3.3.2
   5-formyltetrahydrofolate(2-) + ATP => ADP + 5,10-Methenyltetrahydrofolate + hydrogenphosphate  (cytosol)
   Genes: BCW_RS16020 or WP_000366596.1 or WP_001206424.1
   Rhea 10491; KEGG R02301; MetaNetX MNXR99668

22. GTP 7, 8-8, 9-Dihydrolase, EC 3.5.4.16
   GTP + Water => Formamidopyrimidine nucleoside triphosphate  (cytosol)
   Genes: BCW_RS08760 or (WP_001982465.1 or BCW_RS01640)
   MetaNetX MNXR2834

23. Formamidopyrimidine Nucleoside Triphosphate 7, 8-8, 9-Dihydrolase, EC 3.5.4.16
   Formamidopyrimidine nucleoside triphosphate + Water => 2,5-Diaminopyrimidine nucleoside triphosphate + Formate + proton  (cytosol)
   Genes: BCW_RS08760 or (WP_001982465.1 or BCW_RS01640)
   MetaNetX MNXR85297

24. GTP 7, 8-8, 9-Dihydrolase, EC 3.5.4.16
   2,5-Diaminopyrimidine nucleoside triphosphate => 2,5-Diamino-6-(5-triphosphoryl-3,4-trihydroxy-2-oxopentyl)- amino-4-oxopyrimidine  (cytosol)
   Genes: BCW_RS08760 or (BCW_RS01640 or WP_001982465.1)
   MetaNetX MNXR74388

25. 2-Amino-4-Hydroxy-6- (Erythro-1, 2, 3-Trihydroxypropyl) Dihydropteridine Triphosphate 7, 8-8, 9-Dihydrolase, EC 3.5.4.16
   7,8-dihydroneopterin 3-triphosphate(4-) + Water => 2,5-Diamino-6-(5-triphosphoryl-3,4-trihydroxy-2-oxopentyl)- amino-4-oxopyrimidine  (cytosol)
   Genes: BCW_RS08760 or (WP_001982465.1 or BCW_RS01640)
   MetaNetX MNXR74304

Genes: BCW_RS22995, BCW_RS23000, BCW_RS18100, BCW_RS23005, WP_001984204.1, WP_000714928.1, WP_000434857.1, WP_000454750.1, WP_000435019.1, WP_000418933.1, BCW_RS12290, WP_000225170.1, WP_000637198.1, BCW_RS19495, BCW_RS10215, BCW_RS12840, WP_000358063.1, BCW_RS22985, WP_000439084.1, BCW_RS22990, WP_025985130.1, WP_000664621.1, WP_000088592.1, BCW_RS13535, BCW_RS16020, WP_000366596.1, WP_001206424.1, WP_001985392.1, BCW_RS26075, BCW_RS22980, WP_001059445.1, BCW_RS15965, BCW_RS15605, BCW_RS08760, WP_001982465.1, BCW_RS01640